2-methyl-branched fatty acid beta-oxidation in an organism or community that the file does not name
Subsystem of GCA_003086385 (mjrimon/Sulfolobus-panGEM), a genome-scale metabolic model of an organism or community that the file does not name. It holds 42 reactions and 3 genes.
The model file names no subsystems; reactions are grouped by the subsystem or pathway that their identifiers have in BiGG, VMH, KEGG or MetaCyc, so a group may be only a fragment of its pathway.

1. (S)-3-Hydroxybutanoyl-CoA:NAD+ oxidoreductase, EC 1.1.1.35
   NAD + (S)-3-Hydroxybutyryl-CoA <-> H+ + NADH + Acetoacetyl-CoA  (cytosol)
   Genes: gp_WP_011278437_1

2. 3-Hydroxypropionyl-CoA hydro-lyase, EC 4.2.1.116
   3-Hydroxypropanoyl-CoA <-> H2O + Acrylyl-CoA  (cytosol)
   Genes: gp_WP_011278446_1 and gp_WP_011278437_1

3. 3-Hydroxyisopentyl-CoA hydro-lyase, EC 4.2.1.17
   3-Hydroxyisovaleryl-CoA <-> H+ + H2O + Dimethylacryloyl-CoA  (cytosol)
   Genes: gp_WP_011278446_1 and gp_WP_011278437_1

4. (S)-3-Hydroxydodecanoyl-CoA hydro-lyase, EC 4.2.1.74
   (S)-3-Hydroxydodecanoyl-CoA <-> H2O + (2E)-Dodecenoyl-CoA  (cytosol)
   Genes: gp_WP_011278446_1 and gp_WP_011278437_1

5. (2S,3S)-3-Hydroxy-2-methylbutanoyl-CoA hydro-liase, EC 4.2.1.17
   2-methyl-3-hydroxy-butyryl-CoA <-> H2O + Tiglyl-CoA  (cytosol)
   Genes: gp_WP_011278446_1 and gp_WP_011278437_1

6. Enoyl-CoA-hydratase-1, EC 4.2.1.17
   H+ + H2O + Tiglyl-CoA <-> 3-Hydroxy-2-methyl-butyryl-CoA  (cytosol)
   Genes: gp_WP_011278446_1 and gp_WP_011278437_1

7. (S)-3-Hydroxyisobutyryl-CoA hydro-lyase, EC 4.2.1.17
   H2O + Methacrylyl-CoA <-> (S)-3-Hydroxyisobutyryl-CoA  (cytosol)
   Genes: gp_WP_011278446_1 and gp_WP_011278437_1

8. (S)-3-Hydroxyhexadecanoyl-CoA:NAD+ oxidoreductase, EC 1.1.1.35
   NAD + (S)-3-Hydroxyhexadecanoyl-CoA <-> H+ + NADH + 3-Oxopalmitoyl-CoA  (cytosol)
   Genes: gp_WP_011278437_1

9. (S)-3-Hydroxyhexadecanoyl-CoA hydro-lyase, EC 4.2.1.74
   (S)-3-Hydroxyhexadecanoyl-CoA <-> H2O + (2E)-Hexadecenoyl-CoA  (cytosol)
   Genes: gp_WP_011278446_1 and gp_WP_011278437_1

10. (S)-3-Hydroxydodecanoyl-CoA:NAD+ oxidoreductase, EC 1.1.1.35
   NAD + (S)-3-Hydroxydodecanoyl-CoA <-> H+ + NADH + 3-Oxododecanoyl-CoA  (cytosol)
   Genes: gp_WP_011278437_1

11. (S)-Hydroxydecanoyl-CoA:NAD+ oxidoreductase, EC 1.1.1.35
   NAD + (S)-Hydroxydecanoyl-CoA <-> H+ + NADH + 3-Oxodecanoyl-CoA  (cytosol)
   Genes: gp_WP_011278437_1

12. (S)-Hydroxydecanoyl-CoA hydro-lyase, EC 4.2.1.74
   (S)-Hydroxydecanoyl-CoA <-> H2O + (2E)-Decenoyl-CoA  (cytosol)
   Genes: gp_WP_011278446_1 and gp_WP_011278437_1

13. (S)-Hydroxyoctanoyl-CoA:NAD+ oxidoreductase, EC 1.1.1.35
   NAD + (S)-Hydroxyoctanoyl-CoA <-> H+ + NADH + 3-Oxooctanoyl-CoA  (cytosol)
   Genes: gp_WP_011278437_1

14. (S)-Hydroxyoctanoyl-CoA hydro-lyase, EC 4.2.1.74
   (S)-Hydroxyoctanoyl-CoA <-> H2O + (2E)-Octenoyl-CoA  (cytosol)
   Genes: gp_WP_011278446_1 and gp_WP_011278437_1

15. (S)-Hydroxyhexanoyl-CoA:NAD+ oxidoreductase, EC 1.1.1.35
   NAD + (S)-Hydroxyhexanoyl-CoA <-> H+ + NADH + 3-Oxohexanoyl-CoA  (cytosol)
   Genes: gp_WP_011278437_1

16. (S)-Hydroxyhexanoyl-CoA hydro-lyase, EC 4.2.1.74
   (S)-Hydroxyhexanoyl-CoA <-> H2O + (2E)-Hexenoyl-CoA  (cytosol)
   Genes: gp_WP_011278446_1 and gp_WP_011278437_1

17. Hexanoyl-CoA:(acceptor) 2,3-oxidoreductase, EC 1.3.8.1
   H+ + FAD + Hexanoyl-CoA <-> FADH2 + (2E)-Hexenoyl-CoA  (cytosol)
   Genes: gp_WP_011279022_1

18. 3alpha,7alpha,24-trihydroxy-5beta-cholestanoyl-CoA:NAD+ oxidoreductase, EC 1.1.1.35
   NAD + 3alpha,7alpha,24-Trihydroxy-5beta-cholestanoyl-CoA <-> H+ + NADH + 3alpha,7alpha-Dihydroxy-5beta-24-oxocholestanoyl-CoA  (cytosol)
   Genes: gp_WP_011278437_1

19. 3alpha,7alpha,12alpha,24-tetrahydroxy-5beta-cholestanoyl-CoA:NAD+ oxidoreductase, EC 1.1.1.35
   NAD + 3alpha,7alpha,12alpha,24-Tetrahydroxy-5beta-cholestanoyl-CoA <-> H+ + NADH + 3alpha,7alpha,12alpha-Trihydroxy-5beta-24-oxocholestanoyl-CoA  (cytosol)
   Genes: gp_WP_011278437_1

20. 3alpha,7alpha,12alpha,24-tetrahydroxy-5beta-cholestanoyl-CoA:NAD+ oxidoreductase, EC 1.1.1.35
   NAD + (24R,25R)-3alpha,7alpha,12alpha,24-Tetrahydroxy-5beta-cholestan-26- oyl-CoA <-> H+ + NADH + 3alpha,7alpha,12alpha-Trihydroxy-5beta-24-oxocholestanoyl-CoA  (cytosol)
   Genes: gp_WP_011278437_1

21. (3S)-3-Hydroxyacyl-CoA:NAD+ oxidoreductase, EC 1.1.1.35
   NAD + (Hydroxymethylphenyl)succinyl-CoA <-> H+ + NADH + Benzoylsuccinyl-CoA  (cytosol)
   Genes: gp_WP_011278437_1

22. cis-2-Methyl-5-isopropylhexa-2,5-dienoyl-CoA hydro-lyase, EC 4.2.1.17
   H2O + cis-2-Methyl-5-isopropylhexa-2,5-dienoyl-CoA <-> 3-Hydroxy-2,6-dimethyl-5-methylene-heptanoyl-CoA  (cytosol)
   Genes: gp_WP_011278446_1 and gp_WP_011278437_1

23. trans-2-Methyl-5-isopropylhexa-2,5-dienoyl-CoA hydro-lyase, EC 4.2.1.17
   H2O + trans-2-Methyl-5-isopropylhexa-2,5-dienoyl-CoA <-> 3-Hydroxy-2,6-dimethyl-5-methylene-heptanoyl-CoA  (cytosol)
   Genes: gp_WP_011278446_1 and gp_WP_011278437_1

24. (S)-3-hydroxyacyl-CoA:NAD+ oxidoreductase, EC 1.1.1.35
   H+ + NADH + 3-Oxoadipyl-CoA -> NAD + (3S)-3-Hydroxyadipyl-CoA  (cytosol)
   Genes: gp_WP_011278437_1

25. (3S)-3-hydroxyacyl-CoA hydro-lyase, EC 4.2.1.17
   H2O + 5-Carboxy-2-pentenoyl-CoA <-> H+ + (3S)-3-Hydroxyadipyl-CoA  (cytosol)
   Genes: gp_WP_011278446_1 and gp_WP_011278437_1

26. (3S)-3-Hydroxyacyl-CoA:NAD+ oxidoreductase, EC 1.1.1.35
   NAD + (S)-3-Hydroxyacyl-CoA <-> H+ + NADH + 3-Oxoacyl-CoA  (cytosol)
   Genes: gp_WP_011278437_1

27. (3S)-3-Hydroxyacyl-CoA hydro-lyase, EC 4.2.1.74
   (S)-3-Hydroxyacyl-CoA <-> H2O + trans-2-Enoyl-CoA  (cytosol)
   Genes: gp_WP_011278446_1 and gp_WP_011278437_1

28. (3R)-3-Hydroxyacyl-CoA hydro-lyase, EC 4.2.1.17
   (R)-3-Hydroxyacyl-CoA <-> H2O + cis-2,3-Dehydroacyl-CoA  (cytosol)
   Genes: gp_WP_011278446_1 and gp_WP_011278437_1

29. (S)-3-Hydroxytetradecanoyl-CoA:NAD+ oxidoreductase, EC 1.1.1.35
   H+ + NADH + 3-Oxotetradecanoyl-CoA -> NAD + (S)-3-Hydroxytetradecanoyl-CoA  (cytosol)
   Genes: gp_WP_011278437_1

30. (S)-3-Hydroxytetradecanoyl-CoA hydro-lyase, EC 4.2.1.74
   (S)-3-Hydroxytetradecanoyl-CoA <-> H2O + (2E)-Tetradecenoyl-CoA  (cytosol)
   Genes: gp_WP_011278446_1 and gp_WP_011278437_1

31. rxn07679, EC 4.2.1.74
   3-Hydroxy-OPC8-CoA <-> H2O + trans-2-Enoyl-OPC8-CoA  (cytosol)
   Genes: gp_WP_011278446_1 and gp_WP_011278437_1

32. rxn07680, EC 1.1.1.35
   NAD + 3-Hydroxy-OPC8-CoA <-> H+ + NADH + 3-Oxo-OPC8-CoA  (cytosol)
   Genes: gp_WP_011278437_1

33. rxn07683, EC 4.2.1.74
   3-Hydroxy-OPC6-CoA <-> H2O + trans-2-Enoyl-OPC6-CoA  (cytosol)
   Genes: gp_WP_011278446_1 and gp_WP_011278437_1

34. rxn07684, EC 1.1.1.35
   NAD + 3-Hydroxy-OPC6-CoA <-> H+ + NADH + 3-Oxo-OPC6-CoA  (cytosol)
   Genes: gp_WP_011278437_1

35. rxn07687, EC 4.2.1.74
   3-Hydroxy-OPC4-CoA <-> H2O + trans-2-Enoyl-OPC4-CoA  (cytosol)
   Genes: gp_WP_011278446_1 and gp_WP_011278437_1

36. rxn07688, EC 1.1.1.35
   NAD + 3-Hydroxy-OPC4-CoA <-> H+ + NADH + 3-Oxo-OPC4-CoA  (cytosol)
   Genes: gp_WP_011278437_1

37. 3-hydroxy-5-methylhex-4-enoyl-CoA hydro-lyase, EC 4.2.1.17
   H2O + (2E)-5-Methylhexa-2,4-dienoyl-CoA <-> 3-Hydroxy-5-methylhex-4-enoyl-CoA  (cytosol)
   Genes: gp_WP_011278446_1 and gp_WP_011278437_1

38. 3-hydroxy-5-methylhex-4-enoyl-CoA:NAD+ oxidoreductase, EC 1.1.1.35
   NAD + 3-Hydroxy-5-methylhex-4-enoyl-CoA <-> H+ + NADH + 5-Methyl-3-oxo-4-hexenoyl-CoA  (cytosol)
   Genes: gp_WP_011278437_1

39. 3-hydroxyacyl-CoA dehydratase (3-hydroxyoctadecanoyl-CoA), EC 4.2.1.17
   (S)-3-Hydroxyoctadecanoyl-CoA <-> H2O + (2E)-Octadecenoyl-CoA  (cytosol)
   Genes: gp_WP_011278446_1 and gp_WP_011278437_1

40. 3-hydroxyacyl-CoA dehydrogenase (3-oxooctadecanoyl-CoA), EC 1.1.1.35
   NAD + (S)-3-Hydroxyoctadecanoyl-CoA -> H+ + NADH + 3-Oxostearoyl-CoA  (cytosol)
   Genes: gp_WP_011278437_1

41. Enoyl-CoA hydratase, EC 4.2.1.17
   H+ + H2O + Methacrylyl-CoA <-> 3-Hydroxyisobutyryl-CoA  (cytosol)
   Genes: gp_WP_011278446_1 and gp_WP_011278437_1

42. 3-Hydroxy-2-methylpropanoate:NAD+ oxidoreductase, EC 1.1.1.35
   NAD + (2R)-3-hydroxy-2-methylpropanoate <-> H+ + NADH + (2S)-2-methyl-3-oxopropanoate  (cytosol)
   Genes: gp_WP_011278437_1

Genes: gp_WP_011278437_1, gp_WP_011278446_1, gp_WP_011279022_1